Lactobacillus casei A2-362 (Tjmoutinho/Lactobacillus): Fatty acid biosynthesis
Organism: Lacticaseibacillus casei
12 reactions and 5 genes.
The model file names no subsystems; reactions are grouped by the subsystem or pathway that their identifiers have in BiGG, VMH, KEGG or MetaCyc, so a group may be only a fragment of its pathway.

- CoA + H+ + hexadecanoyl-acp <=> Palmitoyl-CoA + ACP in the cytosol. [Acyl-carrier-protein] acetyltransferase, encoded by 1051653_._3_._peg_._2283.
- H+ + Malonyl-CoA + ACP <=> CoA + Malonyl-acyl-carrierprotein- in the cytosol. Malonyl-CoA:[acyl-carrier-protein] S-malonyltransferase (EC 2.3.1.39, 2.3.1.85, 2.3.1.86), encoded by 1051653_._3_._peg_._2283.
- Butyryl-ACP + Malonyl-acyl-carrierprotein- => CO2 + 3-Oxohexanoyl-[acp] + ACP in the cytosol. butyryl-[acyl-carrier protein]:malonyl-[acyl-carrier-protein] C-acyltransferase (decarboxylating) (EC 2.3.1.179, 2.3.1.180, 2.3.1.41), encoded by 1051653_._3_._peg_._2281 and 1051653_._3_._peg_._2286.
- Acetyl-CoA + ACP <=> CoA + Acetyl-ACP in the cytosol. acetyl-CoA:[acyl-carrier-protein] S-acetyltransferase (EC 2.3.1.179, 2.3.1.180, 2.3.1.38), encoded by 1051653_._3_._peg_._2281 and 1051653_._3_._peg_._2286.
- Malonyl-acyl-carrierprotein- + Acetyl-ACP => CO2 + Acetoacetyl-ACP + ACP in the cytosol. Acyl-[acyl-carrier-protein]:malonyl-[acyl-carrier-protein] C-acyltransferase (decarboxylating) (EC 2.3.1.179, 2.3.1.180, 2.3.1.41), encoded by 1051653_._3_._peg_._2281 and 1051653_._3_._peg_._2286.
- H+ + Hexanoyl-ACP + Malonyl-acyl-carrierprotein- => CO2 + 3-oxooctanoyl-acp + ACP in the cytosol. hexanoyl-[acyl-carrier protein]:malonyl-[acyl-carrier-protein] C-acyltransferase (decarboxylating) (EC 2.3.1.179, 2.3.1.180, 2.3.1.41), encoded by 1051653_._3_._peg_._2281 and 1051653_._3_._peg_._2286.
- Decanoyl-ACP + Malonyl-acyl-carrierprotein- => CO2 + 3-oxododecanoyl-acp + ACP in the cytosol. Decanoyl-[acyl-carrier protein]:malonyl-[acyl-carrier-protein] C-acyltransferase (decarboxylating) (EC 2.3.1.179, 2.3.1.180, 2.3.1.41), encoded by 1051653_._3_._peg_._2281 and 1051653_._3_._peg_._2286.
- Dodecanoyl-ACP + Malonyl-acyl-carrierprotein- => CO2 + 3-oxotetradecanoyl-acp + ACP in the cytosol. dodecanoyl-[acyl-carrier-protein]:malonyl-[acyl-carrier-protein] C-acyltransferase (decarboxylating) (EC 2.3.1.179, 2.3.1.180, 2.3.1.41), encoded by 1051653_._3_._peg_._2281 and 1051653_._3_._peg_._2286.
- Myristoyl-ACP + Malonyl-acyl-carrierprotein- => CO2 + 3-oxohexadecanoyl-acp + ACP in the cytosol. Tetradecanoyl-[acyl-carrier protein]:malonyl-[acyl-carrier-protein] C-acyltransferase (decarboxylating) (EC 2.3.1.179, 2.3.1.180, 2.3.1.41), encoded by 1051653_._3_._peg_._2281 and 1051653_._3_._peg_._2286.
- Octanoyl-ACP + Malonyl-acyl-carrierprotein- => CO2 + 3-oxodecanoyl-acp + ACP in the cytosol. Octanoyl-[acyl-carrier protein]:malonyl-[acyl-carrier-protein] C-acyltransferase (decarboxylating) (EC 2.3.1.179, 2.3.1.180, 2.3.1.41), encoded by 1051653_._3_._peg_._2281 and 1051653_._3_._peg_._2286.
- ATP + CoA + Palmitate => PPi + AMP + H+ + Palmitoyl-CoA in the cytosol. Palmitate:CoA ligase (AMP-forming) (EC 6.2.1.3), encoded by 1051653_._3_._peg_._2631.
- ATP + Acetyl-CoA + H2CO3 <=> ADP + Phosphate + H+ + Malonyl-CoA in the cytosol. Acetyl-CoA:carbon-dioxide ligase (ADP-forming) (EC 6.4.1.2), encoded by 1051653_._3_._peg_._2005.

Genes: 1051653_._3_._peg_._2281, 1051653_._3_._peg_._2286, 1051653_._3_._peg_._2283, 1051653_._3_._peg_._2631, 1051653_._3_._peg_._2005